GCF_020709315.1 (pascalaldo/bigg_models_data): Citric Acid Cycle
Organism: an organism or community that the file does not name
7 reactions and 6 genes.
The model file names no subsystems; reactions are grouped by the subsystem or pathway that their identifiers have in BiGG, VMH, KEGG or MetaCyc, so a group may be only a fragment of its pathway.

1. Fumarase, EC 4.2.1.2
   Fumarate + H2O <-> L-Malate  (cytosol)
   Genes: CLOINNGCF_020709315_19325

2. Malate dehydrogenase, EC 1.1.1.299, 1.1.1.37
   L-Malate + NAD+ <-> H+ + NADH + Oxaloacetate  (cytosol)
   Genes: CLOINNGCF_020709315_08045

3. Citrate synthase, EC 2.3.3.1, 2.3.3.16, 2.3.3.3
   Acetyl-CoA + H2O + Oxaloacetate -> Citrate + CoA + H+  (cytosol)
   Genes: CLOINNGCF_020709315_08760 or CLOINNGCF_020709315_10720

4. Aconitate hydratase, EC 4.2.1.3
   Citrate <-> Isocitrate  (cytosol)
   Genes: CLOINNGCF_020709315_08755

5. Aconitase (half-reaction B, Isocitrate hydro-lyase), EC 4.2.1.3
   Cis-Aconitate + H2O <-> Isocitrate  (cytosol)
   Genes: CLOINNGCF_020709315_08755

6. Isocitrate dehydrogenase (NADP), EC 1.1.1.42
   Isocitrate + NADP+ <-> 2-Oxoglutarate + CO2 + NADPH  (cytosol)
   Genes: CLOINNGCF_020709315_08765

7. Aconitase (half-reaction A, Citrate hydro-lyase), EC 4.2.1.3
   Citrate <-> Cis-Aconitate + H2O  (cytosol)
   Genes: CLOINNGCF_020709315_08755

Genes: CLOINNGCF_020709315_08755, CLOINNGCF_020709315_08760, CLOINNGCF_020709315_10720, CLOINNGCF_020709315_19325, CLOINNGCF_020709315_08765, CLOINNGCF_020709315_08045